Transport in Nitratidesulfovibrio vulgaris str. Hildenborough
Subsystem of KBase model GCF_000195755.1, a genome-scale metabolic model of Nitratidesulfovibrio vulgaris str. Hildenborough. It holds 50 reactions and 37 genes.
The model file names no subsystems; reactions are grouped by the subsystem or pathway that their identifiers have in BiGG, VMH, KEGG or MetaCyc, so a group may be only a fragment of its pathway.

reaction | equation | compartment | EC | gene rule | PMID
Transport of dicarboxylates, extracellular | H+ [extracellular space] + Fumarate [extracellular space] <=> H+ [cytosol] + Fumarate [cytosol] | several | 2.A.56.-.- | DVU0707 and DVU0011 | -
Transport of succinate, extracellular | Succinate [extracellular space] + H+ [extracellular space] <=> Succinate [cytosol] + H+ [cytosol] | several | 2.A.56.-.- | DVU0707 and DVU0011 | -
Lead (Pb+2) ABC transporter | H2O [cytosol] + ATP [cytosol] + Pb [cytosol] => ADP [cytosol] + Phosphate [cytosol] + H+ [cytosol] + Pb [extracellular space] | several | - | DVU3332 and DVU2324 | -
oligopeptide-transporting ATPase | H2O [cytosol] + ATP [cytosol] + L-alanylglycine [extracellular space] => ADP [cytosol] + Phosphate [cytosol] + H+ [cytosol] + L-alanylglycine [cytosol] | several | 3.6.3.23, 3.A.1.5.- | DVU2386 or (DVU2576 and DVU0166) or DVU0169 or DVU2084 | -
Dipeptide transport via ABC system (ala-thr) | H2O [cytosol] + ATP [cytosol] + ala-L-Thr-L [extracellular space] => ADP [cytosol] + Phosphate [cytosol] + H+ [cytosol] + ala-L-Thr-L [cytosol] | several | 3.A.1.5.- | DVU2386 or (DVU2576 and DVU0166) or DVU0169 or DVU2084 | -
phosphate ABC transporter permease protein | PPi [cytosol] + H+ [cytosol] => PPi [extracellular space] + H+ [extracellular space] | several | - | DVU2306 | -
Dipeptide transport via ABC system (ala-glu) | H2O [cytosol] + ATP [cytosol] + ala-L-glu-L [extracellular space] => ADP [cytosol] + Phosphate [cytosol] + H+ [cytosol] + ala-L-glu-L [cytosol] | several | 3.A.1.5.- | DVU2386 or (DVU2576 and DVU0166) or DVU0169 or DVU2084 | -
salicin transport via PEP:Pyr PTS | Phosphoenolpyruvate [cytosol] + Salicin [extracellular space] <=> Pyruvate [cytosol] + Salicin-6P [cytosol] | several | - | DVU0829 | -
oligopeptide-transporting ATPase | H2O [cytosol] + ATP [cytosol] + Cys-Gly [extracellular space] => ADP [cytosol] + Phosphate [cytosol] + H+ [cytosol] + Cys-Gly [cytosol] | several | 3.6.3.23, 3.A.1.5.- | DVU2386 or (DVU2576 and DVU0166) or DVU0169 or DVU2084 | -
Ammonia transport via diffusion | NH3 [extracellular space] <=> NH3 [cytosol] | several | - | DVU1231 | -
oligopeptide-transporting ATPase | H2O [cytosol] + ATP [cytosol] + Gly-Met [extracellular space] => ADP [cytosol] + Phosphate [cytosol] + H+ [cytosol] + Gly-Met [cytosol] | several | 3.6.3.23, 3.A.1.5.- | DVU2386 or (DVU2576 and DVU0166) or DVU0169 or DVU2084 | -
cytochrome oxidase bo3 (ubiquinol-8: 2.5 protons) | 0.5 O2 [cytosol] + 2.5 H+ [cytosol] + Ubiquinol-8 [cytosol] => H2O [cytosol] + 2.5 H+ [extracellular space] + Ubiquinone-8 [cytosol] | several | - | DVU3271 and DVU3270 | -
Hexadecanoate transport via proton symport | H+ [extracellular space] + Palmitate [extracellular space] <=> H+ [cytosol] + Palmitate [cytosol] | several | - | DVU3090 and DVU1260 and DVU1548 | -
oligopeptide-transporting ATPase | H2O [cytosol] + ATP [cytosol] + ala-L-asp-L [extracellular space] => ADP [cytosol] + Phosphate [cytosol] + H+ [cytosol] + ala-L-asp-L [cytosol] | several | 3.6.3.23, 3.A.1.5.- | DVU2386 or (DVU2576 and DVU0166) or DVU0169 or DVU2084 | -
Gly-Phe ABC transporters | H2O [cytosol] + ATP [cytosol] + Gly-Phe [extracellular space] => ADP [cytosol] + Phosphate [cytosol] + H+ [cytosol] + Gly-Phe [cytosol] | several | 3.A.1.5.- | DVU2386 or (DVU2576 and DVU0166) or DVU0169 or DVU2084 | -
Butyro-betaine ABC transport | H2O [cytosol] + ATP [cytosol] + Butyro-betaine [extracellular space] => ADP [cytosol] + Phosphate [cytosol] + H+ [cytosol] + Butyro-betaine [cytosol] | several | - | DVU2298 | -
Gly-Cys ABC transporters | H2O [cytosol] + ATP [cytosol] + Gly-Cys [extracellular space] => ADP [cytosol] + Phosphate [cytosol] + H+ [cytosol] + Gly-Cys [cytosol] | several | 3.A.1.5.- | DVU2386 or (DVU2576 and DVU0166) or DVU0169 or DVU2084 | -
oligopeptide-transporting ATPase | H2O [cytosol] + ATP [cytosol] + Gly-Gln [extracellular space] => ADP [cytosol] + Phosphate [cytosol] + H+ [cytosol] + Gly-Gln [cytosol] | several | 3.6.3.23, 3.A.1.5.- | DVU2386 or (DVU2576 and DVU0166) or DVU0169 or DVU2084 | -
ATP phosphohydrolase (vitamin B12-importing) | H2O [cytosol] + ATP [cytosol] + Vitamin B12r [extracellular space] => ADP [cytosol] + Phosphate [cytosol] + H+ [cytosol] + Vitamin B12r [cytosol] | several | 3.6.3.33 | DVU0649 and DVU0647 and DVU0648 | -
Inorganic phosphate transporter | Phosphate [cytosol] + H+ [cytosol] => Phosphate [extracellular space] + H+ [extracellular space] | several | 2.A.20.-.- | DVU2306 | -
L-tryptophan transport in via proton symport | L-Tryptophan [extracellular space] + H+ [extracellular space] <=> L-Tryptophan [cytosol] + H+ [cytosol] | several | 2.A.3.1.- | DVU2205 and DVU3297 | -
Gly-Try ABC transporters | H2O [cytosol] + ATP [cytosol] + Gly-Tyr [extracellular space] => ADP [cytosol] + Phosphate [cytosol] + H+ [cytosol] + Gly-Tyr [cytosol] | several | 3.A.1.5.- | DVU2386 or (DVU2576 and DVU0166) or DVU0169 or DVU2084 | -
Proton sodium antiport | H+ [cytosol] + Na+ [extracellular space] <=> H+ [extracellular space] + Na+ [cytosol] | several | - | DVU3108 and DVU0381 | -
Tetradecanoate transport via proton symport | H+ [extracellular space] + Myristic acid [extracellular space] <=> H+ [cytosol] + Myristic acid [cytosol] | several | - | DVU3090 and DVU1260 and DVU1548 | -
cobalt transport in/out via permease (no H+) | Co2+ [cytosol] <=> Co2+ [extracellular space] | several | - | DVU2584 and DVU2435 | -
arsenobetaine transport in via ABC system | H2O [cytosol] + ATP [cytosol] + ARSENOBETAINE [extracellular space] => ADP [cytosol] + Phosphate [cytosol] + H+ [cytosol] + ARSENOBETAINE [cytosol] | several | - | DVU2298 | -
chlorideion transport out via diffusion | Cl- [cytosol] <=> Cl- [extracellular space] | several | - | DVU0451 | -
oligopeptide-transporting ATPase | H2O [cytosol] + ATP [cytosol] + Ala-Leu [extracellular space] => ADP [cytosol] + Phosphate [cytosol] + H+ [cytosol] + Ala-Leu [cytosol] | several | 3.6.3.23, 3.A.1.5.- | DVU2386 or (DVU2576 and DVU0166) or DVU0169 or DVU2084 | -
oligopeptide-transporting ATPase | H2O [cytosol] + ATP [cytosol] + gly-asp-L [extracellular space] => ADP [cytosol] + Phosphate [cytosol] + H+ [cytosol] + gly-asp-L [cytosol] | several | 3.6.3.23 | DVU2386 or (DVU2576 and DVU0166) or DVU0169 or DVU2084 | -
nitrate transport in via proton symport | H+ [extracellular space] + Nitrate [extracellular space] <=> H+ [cytosol] + Nitrate [cytosol] | several | - | DVU1435 | -
Hypoxanthine ion-coupled transport | H+ [extracellular space] + HYXN [extracellular space] <=> H+ [cytosol] + HYXN [cytosol] | several | - | DVU2113 | -
Dipeptide transport via ABC system (gly-pro-L) | H2O [cytosol] + ATP [cytosol] + gly-pro-L [extracellular space] => ADP [cytosol] + Phosphate [cytosol] + H+ [cytosol] + gly-pro-L [cytosol] | several | 3.A.1.5.- | DVU2386 or (DVU2576 and DVU0166) or DVU0169 or DVU2084 | -
sulfate transport in via proton symport | Sulfate [extracellular space] + H+ [extracellular space] <=> Sulfate [cytosol] + H+ [cytosol] | several | 2.A.53.-.- | DVU0279 and DVU0053 | -
cytochrome-c oxidase (H+/e- = 2) | 0.5 O2 [cytosol] + 6 H+ [cytosol] + 2 Cytochrome c2+ [cytosol] <=> H2O [cytosol] + 4 H+ [extracellular space] + 2 Cytochrome c3+ [cytosol] | several | 1.9.3.1 | DVU1815 and DVU1814 and DVU1812 | -
Gly-Leu ABC transporters | H2O [cytosol] + ATP [cytosol] + Gly-Leu [extracellular space] => ADP [cytosol] + Phosphate [cytosol] + H+ [cytosol] + Gly-Leu [cytosol] | several | 3.A.1.5.- | DVU2386 or (DVU2576 and DVU0166) or DVU0169 or DVU2084 | -
Biotin ABC transporter | H2O [cytosol] + ATP [cytosol] + BIOT [extracellular space] => ADP [cytosol] + Phosphate [cytosol] + H+ [cytosol] + BIOT [cytosol] | several | - | DVU2889 | -
O2 transport via diffusion | O2 [extracellular space] <=> O2 [cytosol] | several | - | - | -
Vitamin ABC transport | H2O [cytosol] + ATP [cytosol] + Vitamin B12 [extracellular space] => ADP [cytosol] + Phosphate [cytosol] + H+ [cytosol] + Vitamin B12 [cytosol] | several | - | DVU0649 and DVU0647 and DVU0648 | -
Dipeptide transport via ABC system (gly-glu) | H2O [cytosol] + ATP [cytosol] + gly-glu-L [extracellular space] => ADP [cytosol] + Phosphate [cytosol] + H+ [cytosol] + gly-glu-L [cytosol] | several | - | DVU2386 or (DVU2576 and DVU0166) or DVU0169 or DVU2084 | -
oligopeptide-transporting ATPase | H2O [cytosol] + ATP [cytosol] + Ala-Gln [extracellular space] => ADP [cytosol] + Phosphate [cytosol] + H+ [cytosol] + Ala-Gln [cytosol] | several | 3.6.3.23, 3.A.1.5.- | DVU2386 or (DVU2576 and DVU0166) or DVU0169 or DVU2084 | -
Uracil permease | H+ [extracellular space] + Uracil [extracellular space] <=> H+ [cytosol] + Uracil [cytosol] | several | 2.A.40.-.- | DVU1026 | -
Dipeptide transport via ABC system (met-ala) | H2O [cytosol] + ATP [cytosol] + met-L-ala-L [extracellular space] => ADP [cytosol] + Phosphate [cytosol] + H+ [cytosol] + met-L-ala-L [cytosol] | several | 3.A.1.5.- | DVU2386 or (DVU2576 and DVU0166) or DVU0169 or DVU2084 | -
Dipeptide transport via ABC system (gly-asn) | H2O [cytosol] + ATP [cytosol] + gly-asn-L [extracellular space] => ADP [cytosol] + Phosphate [cytosol] + H+ [cytosol] + gly-asn-L [cytosol] | several | 3.A.1.5.- | DVU2386 or (DVU2576 and DVU0166) or DVU0169 or DVU2084 | -
Octadecanoate transport via proton symport | H+ [extracellular space] + ocdca [extracellular space] <=> H+ [cytosol] + ocdca [cytosol] | several | - | DVU3090 and DVU1260 and DVU1548 | -
oligopeptide-transporting ATPase | H2O [cytosol] + ATP [cytosol] + Ala-His [extracellular space] => ADP [cytosol] + Phosphate [cytosol] + H+ [cytosol] + Ala-His [cytosol] | several | 3.6.3.23, 3.A.1.5.- | DVU2386 or (DVU2576 and DVU0166) or DVU0169 or DVU2084 | -
CO2 transporter via diffusion | CO2 [extracellular space] <=> CO2 [cytosol] | several | - | - | -
Copper transport via ABC system | H2O [cytosol] + ATP [cytosol] + Cu2+ [extracellular space] => ADP [cytosol] + Phosphate [cytosol] + Cu2+ [cytosol] + H+ [cytosol] | several | - | DVU3332 and DVU2324 | -
Copper-transporting ATPase | H2O [cytosol] + ATP [cytosol] + Cu2+ [cytosol] => ADP [cytosol] + Phosphate [cytosol] + Cu2+ [extracellular space] + H+ [cytosol] | several | 3.6.3.-, 3.6.3.4, 3.A.3.-.- | DVU3332 and DVU2324 | -
Mg2+-importing ATPase | H2O [cytosol] + ATP [cytosol] + Mg [extracellular space] => ADP [cytosol] + Phosphate [cytosol] + H+ [cytosol] + Mg [cytosol] | several | 3.6.3.2, 7.2.2.m | - | -
magnesium transport in/out via permease (no H+) | Mg [cytosol] <=> Mg [extracellular space] | several | 1.A.35.-.- | DVU2584 and DVU2435 | -